One subsystem of AGORA2 Lactobacillus jensenii SJ 7A US, a genome-scale metabolic model of Lactobacillus jensenii SJ 7A US, version 2.01: 4 reactions and 7 genes.
Reactions are grouped by the subsystem they have in other AGORA2 strains.

1. Digalacturonate hydrolase
   Digalacturonate + H2O <-> 2 D-Galacturonate  (cytoplasm)
   Genes: HMPREF0527_RS06805 or BUE77_RS01150

2. raffinose hydrolyzing enzyme, EC 3.2.1.26
   H2O + Raffinose -> D-Fructose + Melibiose  (cytoplasm)
   Genes: HMPREF0527_RS08425 or HMPREF0527_RS00420 or HMPREF0527_RS08420

3. sucrose hydrolyzing enzyme, EC 3.2.1.26
   H2O + Sucrose -> D-Fructose + D-glucose  (cytoplasm)
   Genes: HMPREF0527_RS06780

4. Vicianin hydrolase
   Benzaldehyde cyanohydrin + Vicianose <-> H2O + (R)-Vicianin  (cytoplasm)
   Genes: HMPREF0527_RS05740

Subsystem: Plant polysaccharide degradation